YL45 (AGStecher/OMM12-Resource): IMPSYN-HIGH-HCO3
Organism: Turicimonas muris
6 reactions and 4 genes.

1. N6-(1,2-dicarboxyethyl)AMP AMP-lyase (fumarate-forming) (rxn00800_c0), EC 4.3.2.2
   Adenylosuccinate ⇌ AMP + Fumarate  (cytosol)
   Genes: QQQ96307_1

2. 1-(5'-Phosphoribosyl)-5-amino-4-(N-succinocarboxamide)-imidazole AMP-lyase (rxn03136_c0), EC 4.3.2.2
   SAICAR ⇌ H+ + Fumarate + AICAR  (cytosol)
   Genes: QQQ96307_1

3. 10-Formyltetrahydrofolate:5'-phosphoribosyl-5-amino-4-imidazolecarboxamide formyltransferase (rxn03137_c0), EC 2.1.2.3
   10-Formyltetrahydrofolate + AICAR ⇌ Tetrahydrofolate + FAICAR  (cytosol)
   Genes: QQQ97610_1

4. IMP 1,2-hydrolase (decyclizing) (rxn00832_c0), EC 3.5.4.10
   H2O + IMP ⇌ FAICAR  (cytosol)
   Genes: QQQ97610_1

5. NCAIR synthetase and NCAIR mutase (rxn05229_c0), EC 6.3.4.18
   ATP + H2CO3 + AIR → Phosphate + H+ + ADP + 5'-Phosphoribosyl-4-carboxy-5-aminoimidazole  (cytosol)
   Genes: QQQ96316_1

6. 1-(5-Phosphoribosyl)-5-amino-4-carboxyimidazole:L-aspartate ligase (ADP-forming) (rxn03147_c0), EC 6.3.2.6
   ATP + L-Aspartate + 5'-Phosphoribosyl-4-carboxy-5-aminoimidazole → Phosphate + H+ + ADP + SAICAR  (cytosol)
   Genes: QQQ96318_1